Glycolysis/gluconeogenesis in Helicobacter pylori GAM260BSi
Subsystem of AGORA2 Helicobacter pylori GAM260BSi, a genome-scale metabolic model of Helicobacter pylori GAM260BSi, version 2.01. It holds 23 reactions and 23 genes.
Reactions are grouped by the subsystem they have in other AGORA2 strains.

1. alcohol dehydrogenase (ethanol), EC 1.1.1.1, 1.1.1.71
   Ethanol + NAD+ ⇌ Acetaldehyde + H+ + NADH  (cytoplasm)
   Genes: HMPREF1418_RS07965 or WP_025448665.1 or HMPREF1418_RS09425 or HMPREF1418_RS07965 or WP_025448665.1 or HMPREF1418_RS09425

2. Aldehyde Dehydrogenase (Acetaldehyde, NAD), EC 1.2.1.3, 1.2.1.5
   Acetaldehyde + H2O + NAD+ → Acetate + 2 H+ + NADH  (cytoplasm)
   Genes: WP_001954487.1

3. Acetyl Coenzyme A Synthetase, EC 6.2.1.1
   Acetate + ATP + CoA → Acetyl-CoA + AMP + Diphosphate  (cytoplasm)
   Genes: HMPREF1418_RS04745 or WP_001945210.1

4. pyruvate dehydrogenase (dihydrolipoamide) reversible, EC 2.3.1.12
   S-Acetyldihydrolipoamide + CoA ⇌ Acetyl-CoA + dihydrolipoamide  (cytoplasm)

5. pyruvate dehydrogenase (dihydrolipoamide dehydrogenase), EC 1.8.1.4
   dihydrolipoamide + NAD+ → H+ + lipoamide + NADH  (cytoplasm)

6. pyruvate dehydrogenase (lipoamide), EC 1.2.4.1
   H+ + lipoamide + Pyruvate → S-Acetyldihydrolipoamide + CO2  (cytoplasm)

7. Enolase, EC 4.2.1.11
   D-Glycerate 2-phosphate ⇌ H2O + Phosphoenolpyruvate  (cytoplasm)
   Genes: 1159046.3.1501_3.peg

8. Fructose-Bisphosphate Aldolase, EC 4.1.2.13
   D-Fructose 1,6-bisphosphate ⇌ Dihydroxyacetone phosphate + Glyceraldehyde 3-phosphate  (cytoplasm)
   Genes: 1159046.3.1521_5.peg

9. Triose-Phosphate Isomerase, EC 5.3.1.1
   Dihydroxyacetone phosphate ⇌ Glyceraldehyde 3-phosphate  (cytoplasm)
   Genes: 1159046.3.1538_45.peg

10. Glyceraldehyde-3-Phosphate Dehydrogenase, EC 1.2.1.12, 1.2.1.59
   Glyceraldehyde 3-phosphate + NAD+ + phosphate ⇌ 3-Phospho-D-glyceroyl phosphate + H+ + NADH  (cytoplasm)
   Genes: 1159046.3.953_11.peg or 1159046.3.968_11.peg

11. Diphosphoglyceromutase, EC 5.4.2.4
   3-Phospho-D-glyceroyl phosphate ⇌ 2,3-bisphosphonato-D-glycerate(5-) + H+  (cytoplasm)
   Genes: HMPREF1418_RS03160

12. Phosphoglycerate Kinase, EC 2.7.2.3
   3-Phospho-D-glycerate + ATP ⇌ 3-Phospho-D-glyceroyl phosphate + ADP  (cytoplasm)
   Genes: 1159046.3.954_30.peg

13. Fructose-Bisphosphatase, EC 3.1.3.11
   D-Fructose 1,6-bisphosphate + H2O → D-Fructose 6-phosphate + phosphate  (cytoplasm)
   Genes: 1159046.3.282_8.peg

14. beta-D-Glucose 6-phosphate ketol-isomerase, EC 5.3.1.9
   beta-D-glucose 6-phosphate ⇌ D-Fructose 6-phosphate  (cytoplasm)
   Genes: HMPREF1418_RS09785 or WP_000957620.1

15. Glucose-6-Phosphate Isomerase, EC 5.3.1.9
   D-Glucose 6-phosphate ⇌ D-Fructose 6-phosphate  (cytoplasm)
   Genes: 1159046.3.887_27.peg

16. Hexokinase (D-Glucose:ATP), EC 2.7.1.1, 2.7.1.2
   ATP + D-glucose → ADP + D-Glucose 6-phosphate + H+  (cytoplasm)
   Genes: WP_001955001.1 or HMPREF1418_RS07960

17. alpha-D-Glucose 6-phosphate ketol-isomerase, EC 5.3.1.9
   D-Glucose 6-phosphate ⇌ beta-D-glucose 6-phosphate  (cytoplasm)
   Genes: HMPREF1418_RS09785 or WP_000957620.1

18. Phosphoglucomutase, EC 5.4.2.2, 5.4.2.5, 5.4.2.8
   D-Glucose 1-phosphate ⇌ D-Glucose 6-phosphate  (cytoplasm)
   Genes: HMPREF1418_RS03160

19. ATPD-glucose 6-phosphotransferase, EC 2.7.1.1
   ATP + beta D-glucose → ADP + beta-D-glucose 6-phosphate + H+  (cytoplasm)
   Genes: HMPREF1418_RS07960 or WP_001955001.1

20. Phosphofructokinase, EC 2.7.1.11
   ATP + D-Tagatose 6-phosphate → ADP + H+ + D-Tagatose 1,6-biphosphate  (cytoplasm)
   Genes: WP_001954859.1

21. Phosphoglycerate Mutase, EC 5.4.2.1, 5.4.2.11, 5.4.2.12
   D-Glycerate 2-phosphate ⇌ 3-Phospho-D-glycerate  (cytoplasm)
   Genes: 1159046.3.177_34.peg

22. phosphoenolpyruvate synthase, EC 2.7.9.2
   ATP + H2O + Pyruvate → AMP + 2 H+ + Phosphoenolpyruvate + phosphate  (cytoplasm)
   Genes: WP_001954548.1 or HMPREF1418_RS05470

23. D-Glyceraldehyde:NAD+ Oxidoreductase Ec:1.2.1.3
   D-Glyceraldehyde + H2O + NAD+ ⇌ D-glycerate + 2 H+ + NADH  (cytoplasm)
   Genes: WP_001954487.1